One subsystem of Path2Models BMID000000140252, a genome-scale metabolic model of Syntrophobacter fumaroxidans (strain DSM 10017 / MPOB): 28 reactions and 14 genes.
The model assigns no subsystems; reactions are grouped by the KEGG pathway of their KEGG reaction, so a group may be only a fragment of its pathway. Arrows are two-way because the pipeline did not curate directions.

- H2O + (2E)-Octadecenoyl-[acp] <-> 3-Hydroxyoctadecanoyl-[acp] in the intracellular. R07764 (EC 4.2.1.134), encoded by Sfum_2630 or Sfum_3718 or Sfum_3748.
- H(+) + 3-Oxostearoyl-[acp] + NADPH <-> 3-Hydroxyoctadecanoyl-[acp] + NADP(+) in the intracellular. R07763 (EC 1.1.1.100), encoded by Sfum_0112 or Sfum_1374.
- H(+) + 3-oxopalmitoyl-[acyl-carrier protein] + NADPH <-> (3R)-3-Hydroxypalmitoyl-[acyl-carrier protein] + NADP(+) in the intracellular. (3R)-3-Hydroxypalmitoyl-[acyl-carrier-protein]:NADP+ oxidoreductase (EC 1.1.1.100, 2.3.1.85, 2.3.1.86), encoded by Sfum_0112 or Sfum_1374.
- H2O + trans-Hexadec-2-enoyl-[acp] <-> (3R)-3-Hydroxypalmitoyl-[acyl-carrier protein] in the intracellular. (3R)-3-Hydroxypalmitoyl-[acyl-carrier-protein] hydro-lyase (EC 2.3.1.85, 2.3.1.86, 4.2.1.59, 4.2.1.61), encoded by Sfum_2630 or Sfum_3718 or Sfum_3748.
- H(+) + 3-Oxotetradecanoyl-[acp] + NADPH <-> (3R)-3-Hydroxytetradecanoyl-[acyl-carrier protein] + NADP(+) in the intracellular. (3R)-3-Hydroxytetradecanoyl-[acyl-carrier-protein]:NADP+ oxidoreductase (EC 1.1.1.100, 2.3.1.85, 2.3.1.86), encoded by Sfum_0112 or Sfum_1374.
- H2O + trans-Tetradec-2-enoyl-[acp] <-> (3R)-3-Hydroxytetradecanoyl-[acyl-carrier protein] in the intracellular. (3R)-3-Hydroxypalmitoyl-[acyl-carrier-protein] hydro-lyase (EC 2.3.1.85, 2.3.1.86, 4.2.1.59, 4.2.1.61), encoded by Sfum_2630 or Sfum_3718 or Sfum_3748.
- H(+) + 3-Oxododecanoyl-[acp] + NADPH <-> (R)-3-Hydroxydodecanoyl-[acp] + NADP(+) in the intracellular. (3R)-3-Hydroxydodecanoyl-[acyl-carrier-protein]:NADP+ oxidoreductase (EC 1.1.1.100, 2.3.1.85, 2.3.1.86), encoded by Sfum_0112 or Sfum_1374.
- H2O + trans-Dodec-2-enoyl-[acp] <-> (R)-3-Hydroxydodecanoyl-[acp] in the intracellular. (3R)-3-Hydroxybutanoyl-[acyl-carrier-protein] hydro-lyase (EC 2.3.1.85, 2.3.1.86, 4.2.1.58, 4.2.1.59, 4.2.1.60, 4.2.1.61), encoded by Sfum_2630 or Sfum_3718 or Sfum_3748.
- H(+) + 3-Oxodecanoyl-[acp] + NADPH <-> (3R)-3-Hydroxydecanoyl-[acyl-carrier protein] + NADP(+) in the intracellular. (3R)-3-Hydroxydecanoyl-[acyl-carrier-protein]:NADP+ oxidoreductase (EC 1.1.1.100, 2.3.1.85, 2.3.1.86), encoded by Sfum_0112 or Sfum_1374.
- H2O + trans-Dec-2-enoyl-[acp] <-> (3R)-3-Hydroxydecanoyl-[acyl-carrier protein] in the intracellular. (3R)-3-Hydroxybutanoyl-[acyl-carrier-protein] hydro-lyase (EC 2.3.1.85, 2.3.1.86, 4.2.1.58, 4.2.1.59, 4.2.1.60, 4.2.1.61), encoded by Sfum_2630 or Sfum_3718 or Sfum_3748.
- H(+) + 3-Oxooctanoyl-[acp] + NADPH <-> (3R)-3-Hydroxyoctanoyl-[acyl-carrier protein] + NADP(+) in the intracellular. (3R)-3-Hydroxyoctanoyl-[acyl-carrier-protein]:NADP+ oxidoreductase (EC 1.1.1.100, 2.3.1.85, 2.3.1.86), encoded by Sfum_0112 or Sfum_1374.
- H2O + trans-Oct-2-enoyl-[acp] <-> (3R)-3-Hydroxyoctanoyl-[acyl-carrier protein] in the intracellular. (3R)-3-Hydroxybutanoyl-[acyl-carrier-protein] hydro-lyase (EC 2.3.1.85, 2.3.1.86, 4.2.1.58, 4.2.1.59, 4.2.1.61), encoded by Sfum_2630 or Sfum_3718 or Sfum_3748.
- H(+) + 3-Oxohexanoyl-[acp] + NADPH <-> (R)-3-Hydroxyhexanoyl-[acp] + NADP(+) in the intracellular. (3R)-3-Hydroxyhexanoyl-[acyl-carrier-protein]:NADP+ oxidoreductase (EC 1.1.1.100, 2.3.1.85, 2.3.1.86), encoded by Sfum_0112 or Sfum_1374.
- H2O + trans-Hex-2-enoyl-[acp] <-> (R)-3-Hydroxyhexanoyl-[acp] in the intracellular. (3R)-3-Hydroxybutanoyl-[acyl-carrier-protein] hydro-lyase (EC 2.3.1.85, 2.3.1.86, 4.2.1.58, 4.2.1.59), encoded by Sfum_2630 or Sfum_3718 or Sfum_3748.
- H(+) + acetoacetyl-[acyl-carrier protein] + NADPH <-> NADP(+) + (3R)-3-Hydroxybutanoyl-[acyl-carrier protein] in the intracellular. (3R)-3-Hydroxybutanoyl-[acyl-carrier protein]:NADP+ oxidoreductase (EC 1.1.1.100, 2.3.1.85, 2.3.1.86), encoded by Sfum_0112 or Sfum_1374.
- H2O + But-2-enoyl-[acyl-carrier protein] <-> (3R)-3-Hydroxybutanoyl-[acyl-carrier protein] in the intracellular. (3R)-3-Hydroxybutanoyl-[acyl-carrier-protein] hydro-lyase (EC 4.2.1.58, 4.2.1.59), encoded by Sfum_2630 or Sfum_3718 or Sfum_3748.
- CoA + acetyl-[acyl-carrier protein] <-> acetyl-CoA(4-) + holo-[acyl-carrier protein] in the intracellular. acetyl-CoA:[acyl-carrier-protein] S-acetyltransferase (EC 2.3.1.179, 2.3.1.180, 2.3.1.38, 2.3.1.41, 2.3.1.85, 2.3.1.86), encoded by Sfum_0113 or Sfum_0933 or MetaCyc_GH6P_890_MONOMER or MetaCyc_GH6P_1148_MONOMER.
- CO(2) + 3-Oxostearoyl-[acp] + holo-[acyl-carrier protein] <-> carboxyacetyl-[acyl-carrier protein] + palmitoyl-[acyl-carrier protein] in the intracellular. R07762 (EC 2.3.1.179, 2.3.1.199, 2.3.1.41), encoded by Sfum_1375 or Sfum_2631 or Sfum_3714.
- acetyl-[acyl-carrier protein] + carboxyacetyl-[acyl-carrier protein] <-> acetoacetyl-[acyl-carrier protein] + CO(2) + holo-[acyl-carrier protein] in the intracellular. Acyl-[acyl-carrier-protein]:malonyl-[acyl-carrier-protein] C-acyltransferase (decarboxylating) (EC 2.3.1.179, 2.3.1.180, 2.3.1.41, 2.3.1.85, 2.3.1.86), encoded by Sfum_0113 or Sfum_0933 or Sfum_2631 or Sfum_3714 or Sfum_1375.
- CO(2) + 3-oxopalmitoyl-[acyl-carrier protein] + holo-[acyl-carrier protein] <-> carboxyacetyl-[acyl-carrier protein] + myristoyl-[acyl-carrier protein] in the intracellular. Tetradecanoyl-[acyl-carrier protein]:malonyl-[acyl-carrier-protein] C-acyltransferase (decarboxylating) (EC 2.3.1.179, 2.3.1.180, 2.3.1.41, 2.3.1.85, 2.3.1.86), encoded by Sfum_1375 or Sfum_2631 or Sfum_3714.
- CO(2) + 3-Oxotetradecanoyl-[acp] + holo-[acyl-carrier protein] <-> carboxyacetyl-[acyl-carrier protein] + a dodecanoyl-[acp] in the intracellular. dodecanoyl-[acyl-carrier-protein]:malonyl-[acyl-carrier-protein] C-acyltransferase (decarboxylating) (EC 2.3.1.179, 2.3.1.180, 2.3.1.41, 2.3.1.85, 2.3.1.86), encoded by Sfum_1375 or Sfum_2631 or Sfum_3714.
- H2O + a dodecanoyl-[acp] <-> H(+) + laurate + holo-[acyl-carrier protein] in the intracellular. Dodecanoyl-[acyl-carrier-protein] hydrolase (EC 3.1.2.14, 3.1.2.21), no gene assigned.
- CO(2) + 3-Oxododecanoyl-[acp] + holo-[acyl-carrier protein] <-> decanoyl-[acyl-carrier protein] + carboxyacetyl-[acyl-carrier protein] in the intracellular. Decanoyl-[acyl-carrier protein]:malonyl-[acyl-carrier-protein] C-acyltransferase (decarboxylating) (EC 2.3.1.179, 2.3.1.180, 2.3.1.41, 2.3.1.85, 2.3.1.86), encoded by Sfum_1375 or Sfum_2631 or Sfum_3714.
- CO(2) + 3-Oxodecanoyl-[acp] + holo-[acyl-carrier protein] <-> carboxyacetyl-[acyl-carrier protein] + octanoyl-[acyl-carrier protein] in the intracellular. Octanoyl-[acyl-carrier protein]:malonyl-[acyl-carrier-protein] C-acyltransferase (decarboxylating) (EC 2.3.1.179, 2.3.1.180, 2.3.1.41, 2.3.1.85, 2.3.1.86), encoded by Sfum_1375 or Sfum_2631 or Sfum_3714.
- CO(2) + 3-Oxooctanoyl-[acp] + holo-[acyl-carrier protein] <-> carboxyacetyl-[acyl-carrier protein] + Hexanoyl-[acp] in the intracellular. hexanoyl-[acyl-carrier protein]:malonyl-[acyl-carrier-protein] C-acyltransferase (decarboxylating) (EC 2.3.1.179, 2.3.1.180, 2.3.1.41, 2.3.1.85, 2.3.1.86), encoded by Sfum_1375 or Sfum_2631 or Sfum_3714.
- CO(2) + 3-Oxohexanoyl-[acp] + holo-[acyl-carrier protein] <-> carboxyacetyl-[acyl-carrier protein] + Butyryl-[acp] in the intracellular. butyryl-[acyl-carrier protein]:malonyl-[acyl-carrier-protein] C-acyltransferase (decarboxylating) (EC 2.3.1.179, 2.3.1.180, 2.3.1.41, 2.3.1.85, 2.3.1.86), encoded by Sfum_1375 or Sfum_2631 or Sfum_3714.
- CoA + carboxyacetyl-[acyl-carrier protein] <-> malonyl-CoA(5-) + holo-[acyl-carrier protein] in the intracellular. Malonyl-CoA:[acyl-carrier-protein] S-malonyltransferase (EC 2.3.1.0, 2.3.1.39, 2.3.1.85, 2.3.1.86), encoded by Sfum_3285.
- diphosphate(3-) + AMP + palmitoyl-CoA <-> palmitate + CoA + ATP in the intracellular. Palmitate:CoA ligase (AMP-forming) (EC 6.2.1.12, 6.2.1.3), encoded by Sfum_0108.

Genes: Sfum_2630, Sfum_3718, Sfum_3748, Sfum_1375, Sfum_2631, Sfum_3714, Sfum_0112, Sfum_1374, Sfum_0113, Sfum_0933, MetaCyc_GH6P_890_MONOMER, MetaCyc_GH6P_1148_MONOMER, Sfum_3285, Sfum_0108

Subsystem: Fatty acid biosynthesis